A KEGG organism pathway
Organism: Allomeiothermus silvanus (Prokaryotes > Bacteria > Deinococcota > Allomeiothermus) (part 2 of 7)
The steps and any description are KEGG's general ones. This genome's genes are matched to them by orthology.

## Reaction sequence 8
(8) 1-(5-Phospho-D-ribosyl)-5-amino-4-imidazolecarboxylate <=> 1-(5'-Phosphoribosyl)-5-amino-4-(N-succinocarboxamide)-imidazole. ATP + 1-(5-Phospho-D-ribosyl)-5-amino-4-imidazolecarboxylate + L-Aspartate <=> ADP + Orthophosphate + 1-(5'-Phosphoribosyl)-5-amino-4-(N-succinocarboxamide)-imidazole (R04591, EC 6.3.2.6). Catalysed by phosphoribosylaminoimidazole-succinocarboxamide synthase: Mesil_1057.
(9) 1-(5'-Phosphoribosyl)-5-amino-4-(N-succinocarboxamide)-imidazole <=> 1-(5'-Phosphoribosyl)-5-amino-4-imidazolecarboxamide. 1-(5'-Phosphoribosyl)-5-amino-4-(N-succinocarboxamide)-imidazole <=> Fumarate + 1-(5'-Phosphoribosyl)-5-amino-4-imidazolecarboxamide (R04559, EC 4.3.2.2). Catalysed by adenylosuccinate lyase: Mesil_1058.
(10) 1-(5'-Phosphoribosyl)-5-amino-4-imidazolecarboxamide <=> 1-(5'-Phosphoribosyl)-5-formamido-4-imidazolecarboxamide. 10-Formyltetrahydrofolate + 1-(5'-Phosphoribosyl)-5-amino-4-imidazolecarboxamide <=> Tetrahydrofolate + 1-(5'-Phosphoribosyl)-5-formamido-4-imidazolecarboxamide (R04560, EC 2.1.2.3). Catalysed by phosphoribosylaminoimidazolecarboxamide formyltransferase / IMP cyclohydrolase: Mesil_2190.
(11) 1-(5'-Phosphoribosyl)-5-formamido-4-imidazolecarboxamide <=> IMP. IMP + H2O <=> 1-(5'-Phosphoribosyl)-5-formamido-4-imidazolecarboxamide (R01127, EC 3.5.4.10). Catalysed by phosphoribosylaminoimidazolecarboxamide formyltransferase / IMP cyclohydrolase: Mesil_2190.

## Reaction sequence 9
(1) 5-Phospho-alpha-D-ribose 1-diphosphate <=> 1-(5-Phospho-D-ribosyl)-ATP. 1-(5-Phospho-D-ribosyl)-ATP + Diphosphate <=> ATP + 5-Phospho-alpha-D-ribose 1-diphosphate (R01071, EC 2.4.2.17). Catalysed by ATP phosphoribosyltransferase: Mesil_0071; ATP phosphoribosyltransferase regulatory subunit: Mesil_0747.
(2) 1-(5-Phospho-D-ribosyl)-ATP <=> Phosphoribosyl-AMP. 1-(5-Phospho-D-ribosyl)-ATP + H2O <=> Phosphoribosyl-AMP + Diphosphate (R04035, EC 3.6.1.31). Catalysed by phosphoribosyl-AMP cyclohydrolase / phosphoribosyl-ATP pyrophosphohydrolase: Mesil_2163.
(3) Phosphoribosyl-AMP <=> 5-(5-Phospho-D-ribosylaminoformimino)-1-(5-phosphoribosyl)-imidazole-4-carboxamide. Phosphoribosyl-AMP + H2O <=> 5-(5-Phospho-D-ribosylaminoformimino)-1-(5-phosphoribosyl)-imidazole-4-carboxamide (R04037, EC 3.5.4.19). Catalysed by phosphoribosyl-AMP cyclohydrolase / phosphoribosyl-ATP pyrophosphohydrolase: Mesil_2163.
(4) 5-(5-Phospho-D-ribosylaminoformimino)-1-(5-phosphoribosyl)-imidazole-4-carboxamide <=> N-(5'-Phospho-D-1'-ribulosylformimino)-5-amino-1-(5''-phospho-D-ribosyl)-4-imidazolecarboxamide (R04640, EC 5.3.1.16). Catalysed by phosphoribosylformimino-5-aminoimidazole carboxamide ribotide isomerase: Mesil_2556.
(5) N-(5'-Phospho-D-1'-ribulosylformimino)-5-amino-1-(5''-phospho-D-ribosyl)-4-imidazolecarboxamide <=> D-erythro-1-(Imidazol-4-yl)glycerol 3-phosphate. N-(5'-Phospho-D-1'-ribulosylformimino)-5-amino-1-(5''-phospho-D-ribosyl)-4-imidazolecarboxamide + L-Glutamine <=> D-erythro-1-(Imidazol-4-yl)glycerol 3-phosphate + 1-(5'-Phosphoribosyl)-5-amino-4-imidazolecarboxamide + L-Glutamate (R04558, EC 4.3.2.10). Catalysed by imidazole glycerol-phosphate synthase subunit HisF: Mesil_2162; imidazole glycerol-phosphate synthase subunit HisH: Mesil_2616.
(6) D-erythro-1-(Imidazol-4-yl)glycerol 3-phosphate <=> 3-(Imidazol-4-yl)-2-oxopropyl phosphate. D-erythro-1-(Imidazol-4-yl)glycerol 3-phosphate <=> 3-(Imidazol-4-yl)-2-oxopropyl phosphate + H2O (R03457, EC 4.2.1.19). Catalysed by imidazoleglycerol-phosphate dehydratase: Mesil_2618.
(7) 3-(Imidazol-4-yl)-2-oxopropyl phosphate <=> L-Histidinol phosphate. L-Histidinol phosphate + 2-Oxoglutarate <=> 3-(Imidazol-4-yl)-2-oxopropyl phosphate + L-Glutamate (R03243, EC 2.6.1.9). Catalysed by histidinol-phosphate aminotransferase: Mesil_2619, Mesil_3402.
(8) L-Histidinol phosphate <=> L-Histidinol. L-Histidinol phosphate + H2O <=> L-Histidinol + Orthophosphate (R03013, EC 3.1.3.15). Catalysed by histidinol-phosphatase (PHP family): Mesil_1130.
(9) L-Histidinol <=> L-Histidinal. L-Histidinol + NAD+ <=> L-Histidinal + NADH + H+ (R03012, EC 1.1.1.23). Catalysed by histidinol dehydrogenase: Mesil_2365.
(10) L-Histidinal <=> L-Histidine. L-Histidinal + H2O + NAD+ <=> L-Histidine + NADH + H+ (R01163, EC 1.1.1.23). Catalysed by histidinol dehydrogenase: Mesil_2365.

## Reaction sequence 10
(1) alpha-D-Glucose <=> alpha-D-Glucose 6-phosphate. ATP + alpha-D-Glucose <=> ADP + alpha-D-Glucose 6-phosphate (R01786, EC 2.7.1.2). Catalysed by glucokinase: Mesil_2974.
(2) alpha-D-Glucose 6-phosphate <=> D-Fructose 6-phosphate. Reaction R13199 (Mesil_0617), as in step 9 of reaction sequence 5.
(3) D-Fructose 6-phosphate <=> D-Fructose 1,6-bisphosphate. ATP + D-Fructose 6-phosphate <=> ADP + D-Fructose 1,6-bisphosphate (R00756, EC 2.7.1.11). Catalysed by 6-phosphofructokinase 1: Mesil_0169, Mesil_3101.
(4) D-Fructose 1,6-bisphosphate <=> Glycerone phosphate + D-Glyceraldehyde 3-phosphate. Reaction R01068 (Mesil_0759, Mesil_3250), as in step 5 of reaction sequence 3.
(5) Glycerone phosphate <=> D-Glyceraldehyde 3-phosphate. Reaction R01015 (Mesil_2060), as in step 4 of reaction sequence 3.
(6) D-Glyceraldehyde 3-phosphate <=> 3-Phospho-D-glyceroyl phosphate. Reaction R01061 (Mesil_2058), as in step 3 of reaction sequence 3.
(7) 3-Phospho-D-glyceroyl phosphate <=> 3-Phospho-D-glycerate. Reaction R01512 (Mesil_2059), as in step 2 of reaction sequence 3.
(8) 3-Phospho-D-glycerate <=> 2-Phospho-D-glycerate. 2-Phospho-D-glycerate <=> 3-Phospho-D-glycerate (R01518, EC 5.4.2.12). Catalysed by 2,3-bisphosphoglycerate-independent phosphoglycerate mutase: Mesil_0081.
(9) 2-Phospho-D-glycerate <=> Phosphoenolpyruvate. 2-Phospho-D-glycerate <=> Phosphoenolpyruvate + H2O (R00658, EC 4.2.1.11). Catalysed by enolase 1/2/3: Mesil_0003.
(10) Phosphoenolpyruvate <=> Pyruvate. ATP + Pyruvate <=> ADP + Phosphoenolpyruvate (R00200, EC 2.7.1.40). Catalysed by pyruvate kinase: Mesil_0004.

## Reaction sequence 11
(1) Oxaloacetate <=> Phosphoenolpyruvate. GTP + Oxaloacetate <=> GDP + Phosphoenolpyruvate + CO2 (R00431, EC 4.1.1.32). Catalysed by phosphoenolpyruvate carboxykinase (GTP): Mesil_0621. Alternatively: ITP + Oxaloacetate <=> IDP + Phosphoenolpyruvate + CO2 (R00726, EC 4.1.1.32). Catalysed by phosphoenolpyruvate carboxykinase (GTP): Mesil_0621.
(2) Phosphoenolpyruvate <=> 2-Phospho-D-glycerate. Reaction R00658 (Mesil_0003), as in step 9 of reaction sequence 10.
(3) 2-Phospho-D-glycerate <=> 3-Phospho-D-glycerate. Reaction R01518 (Mesil_0081), as in step 8 of reaction sequence 10.
(4) 3-Phospho-D-glycerate <=> 3-Phospho-D-glyceroyl phosphate. Reaction R01512 (Mesil_2059), as in step 2 of reaction sequence 3.
(5) 3-Phospho-D-glyceroyl phosphate <=> D-Glyceraldehyde 3-phosphate. Reaction R01061 (Mesil_2058), as in step 3 of reaction sequence 3.
(6) D-Glyceraldehyde 3-phosphate <=> Glycerone phosphate. Reaction R01015 (Mesil_2060), as in step 4 of reaction sequence 3.
(7) Glycerone phosphate + D-Glyceraldehyde 3-phosphate <=> D-Fructose 1,6-bisphosphate. Reaction R01068 (Mesil_0759, Mesil_3250), as in step 5 of reaction sequence 3.
(8) D-Fructose 1,6-bisphosphate <=> D-Fructose 6-phosphate. Reaction R00762 (Mesil_2164, Mesil_3256), as in step 6 of reaction sequence 3.

## Reaction sequence 12
(1) D-Glyceraldehyde 3-phosphate + Pyruvate <=> 1-Deoxy-D-xylulose 5-phosphate. Pyruvate + D-Glyceraldehyde 3-phosphate <=> 1-Deoxy-D-xylulose 5-phosphate + CO2 (R05636, EC 2.2.1.7). Catalysed by 1-deoxy-D-xylulose-5-phosphate synthase: Mesil_0021.
(2) 1-Deoxy-D-xylulose 5-phosphate <=> 2-C-Methyl-D-erythritol 4-phosphate. 2-C-Methyl-D-erythritol 4-phosphate + NADP+ <=> 1-Deoxy-D-xylulose 5-phosphate + NADPH + H+ (R05688, EC 1.1.1.267). Catalysed by 1-deoxy-D-xylulose-5-phosphate reductoisomerase: Mesil_1961.
(3) 2-C-Methyl-D-erythritol 4-phosphate <=> 4-(Cytidine 5'-diphospho)-2-C-methyl-D-erythritol. 2-C-Methyl-D-erythritol 4-phosphate + CTP <=> 4-(Cytidine 5'-diphospho)-2-C-methyl-D-erythritol + Diphosphate (R05633, EC 2.7.7.60). Catalysed by 2-C-methyl-D-erythritol 4-phosphate cytidylyltransferase: Mesil_0883.
(4) 4-(Cytidine 5'-diphospho)-2-C-methyl-D-erythritol <=> 2-Phospho-4-(cytidine 5'-diphospho)-2-C-methyl-D-erythritol. 4-(Cytidine 5'-diphospho)-2-C-methyl-D-erythritol + ATP <=> 2-Phospho-4-(cytidine 5'-diphospho)-2-C-methyl-D-erythritol + ADP (R05634, EC 2.7.1.148). Catalysed by 4-diphosphocytidyl-2-C-methyl-D-erythritol kinase: Mesil_0884.
(5) 2-Phospho-4-(cytidine 5'-diphospho)-2-C-methyl-D-erythritol <=> 2-C-Methyl-D-erythritol 2,4-cyclodiphosphate. 2-Phospho-4-(cytidine 5'-diphospho)-2-C-methyl-D-erythritol <=> 2-C-Methyl-D-erythritol 2,4-cyclodiphosphate + CMP (R05637, EC 4.6.1.12). Catalysed by 2-C-methyl-D-erythritol 2,4-cyclodiphosphate synthase: Mesil_1078.
(6) 2-C-Methyl-D-erythritol 2,4-cyclodiphosphate <=> 1-Hydroxy-2-methyl-2-butenyl 4-diphosphate. 2-C-Methyl-D-erythritol 2,4-cyclodiphosphate + 2 Reduced ferredoxin <=> 1-Hydroxy-2-methyl-2-butenyl 4-diphosphate + H2O + 2 Oxidized ferredoxin (R08689, EC 1.17.7.1). Catalysed by (E)-4-hydroxy-3-methylbut-2-enyl-diphosphate synthase: Mesil_0598. Alternatively: 1-Hydroxy-2-methyl-2-butenyl 4-diphosphate + H2O + Oxidized flavodoxin <=> 2-C-Methyl-D-erythritol 2,4-cyclodiphosphate + Reduced flavodoxin (R10859, EC 1.17.7.3). Catalysed by (E)-4-hydroxy-3-methylbut-2-enyl-diphosphate synthase: Mesil_0598.
(7) 1-Hydroxy-2-methyl-2-butenyl 4-diphosphate <=> Isopentenyl diphosphate. 1-Hydroxy-2-methyl-2-butenyl 4-diphosphate + 2 Reduced ferredoxin + 2 H+ <=> Isopentenyl diphosphate + 2 Oxidized ferredoxin + H2O (R05884, EC 1.17.7.4). Catalysed by 4-hydroxy-3-methylbut-2-en-1-yl diphosphate reductase: Mesil_1040.
(8) Isopentenyl diphosphate <=> Dimethylallyl diphosphate (R01123, EC 5.3.3.2). Catalysed by isopentenyl-diphosphate Delta-isomerase: Mesil_1495.

## Reaction sequence 13
(1) ADP <=> dADP. dADP + Thioredoxin disulfide + H2O <=> Thioredoxin + ADP (R02017, EC 1.17.4.1). Catalysed by ribonucleoside-diphosphate reductase alpha chain: Mesil_1317, Mesil_3233, Mesil_3415; ribonucleoside-diphosphate reductase beta chain: Mesil_3232, Mesil_3416.
(2) dADP <=> dATP. ATP + dADP <=> ADP + dATP (R01137, EC 2.7.4.6). Catalysed by nucleoside-diphosphate kinase: Mesil_0127.
(3) New starting compound: GDP <=> dGDP. dGDP + Thioredoxin disulfide + H2O <=> GDP + Thioredoxin (R02019, EC 1.17.4.1). Catalysed by ribonucleoside-diphosphate reductase alpha chain: Mesil_1317, Mesil_3233, Mesil_3415; ribonucleoside-diphosphate reductase beta chain: Mesil_3232, Mesil_3416.
(4) dGDP <=> dGTP. ATP + dGDP <=> ADP + dGTP (R01857, EC 2.7.4.6). Catalysed by nucleoside-diphosphate kinase: Mesil_0127.
(5) New starting compound: CDP <=> dCDP. dCDP + Thioredoxin disulfide + H2O <=> Thioredoxin + CDP (R02024, EC 1.17.4.1). Catalysed by ribonucleoside-diphosphate reductase alpha chain: Mesil_1317, Mesil_3233, Mesil_3415; ribonucleoside-diphosphate reductase beta chain: Mesil_3232, Mesil_3416.
(6) dCDP <=> dCTP. ATP + dCDP <=> ADP + dCTP (R02326, EC 2.7.4.6). Catalysed by nucleoside-diphosphate kinase: Mesil_0127.
(7) New starting compound: UDP <=> dUDP. dUDP + Thioredoxin disulfide + H2O <=> Thioredoxin + UDP (R02018, EC 1.17.4.1). Catalysed by ribonucleoside-diphosphate reductase alpha chain: Mesil_1317, Mesil_3233, Mesil_3415; ribonucleoside-diphosphate reductase beta chain: Mesil_3232, Mesil_3416.
(8) dUDP <=> dUTP. ATP + dUDP <=> ADP + dUTP (R02331, EC 2.7.4.6). Catalysed by nucleoside-diphosphate kinase: Mesil_0127.

## Reaction sequence 14
(1) D-Fructose 6-phosphate <=> D-Glucosamine 6-phosphate. L-Glutamine + D-Fructose 6-phosphate <=> L-Glutamate + D-Glucosamine 6-phosphate (R00768, EC 2.6.1.16). Catalysed by glutamine---fructose-6-phosphate transaminase (isomerizing): Mesil_0106, Mesil_0290.
(2) D-Glucosamine 6-phosphate <=> alpha-D-Glucosamine 1-phosphate. alpha-D-Glucosamine 1-phosphate <=> D-Glucosamine 6-phosphate (R02060, EC 5.4.2.10). Catalysed by phosphoglucosamine mutase: Mesil_2223.
(3) alpha-D-Glucosamine 1-phosphate <=> N-Acetyl-alpha-D-glucosamine 1-phosphate. Acetyl-CoA + alpha-D-Glucosamine 1-phosphate <=> CoA + N-Acetyl-alpha-D-glucosamine 1-phosphate (R05332, EC 2.3.1.157). Catalysed by bifunctional UDP-N-acetylglucosamine pyrophosphorylase / glucosamine-1-phosphate N-acetyltransferase: Mesil_1266.
(4) N-Acetyl-alpha-D-glucosamine 1-phosphate <=> UDP-N-acetyl-alpha-D-glucosamine. UTP + N-Acetyl-alpha-D-glucosamine 1-phosphate <=> Diphosphate + UDP-N-acetyl-alpha-D-glucosamine (R00416, EC 2.7.7.23). Catalysed by bifunctional UDP-N-acetylglucosamine pyrophosphorylase / glucosamine-1-phosphate N-acetyltransferase: Mesil_1266.
(5) UDP-N-acetyl-alpha-D-glucosamine <=> UDP-N-acetyl-3-(1-carboxyvinyl)-D-glucosamine. Phosphoenolpyruvate + UDP-N-acetyl-alpha-D-glucosamine <=> UDP-N-acetyl-3-(1-carboxyvinyl)-D-glucosamine + Orthophosphate (R00660, EC 2.5.1.7). Catalysed by UDP-N-acetylglucosamine 1-carboxyvinyltransferase: Mesil_0395.
(6) UDP-N-acetyl-3-(1-carboxyvinyl)-D-glucosamine <=> UDP-N-acetylmuramate. UDP-N-acetylmuramate + NAD+ <=> UDP-N-acetyl-3-(1-carboxyvinyl)-D-glucosamine + NADH + H+ (R03191, EC 1.3.1.98). Catalysed by UDP-N-acetylmuramate dehydrogenase: Mesil_1670. Alternatively: UDP-N-acetylmuramate + NADP+ <=> UDP-N-acetyl-3-(1-carboxyvinyl)-D-glucosamine + NADPH + H+ (R03192, EC 1.3.1.98). Catalysed by UDP-N-acetylmuramate dehydrogenase: Mesil_1670.

## Reaction sequence 15
(1) Chorismate <=> Anthranilate. Chorismate + Ammonia <=> Anthranilate + Pyruvate + H2O (R00985, EC 4.1.3.27). Catalysed by anthranilate synthase component I: Mesil_0342; anthranilate synthase component II: Mesil_0341. Alternatively: Chorismate + L-Glutamine <=> Anthranilate + Pyruvate + L-Glutamate (R00986, EC 4.1.3.27). Catalysed by anthranilate synthase component I: Mesil_0342; anthranilate synthase component II: Mesil_0341.
(2) Anthranilate <=> N-(5-Phospho-D-ribosyl)anthranilate. N-(5-Phospho-D-ribosyl)anthranilate + Diphosphate <=> Anthranilate + 5-Phospho-alpha-D-ribose 1-diphosphate (R01073, EC 2.4.2.18). Catalysed by anthranilate phosphoribosyltransferase: Mesil_0337.
(3) N-(5-Phospho-D-ribosyl)anthranilate <=> 1-(2-Carboxyphenylamino)-1-deoxy-D-ribulose 5-phosphate (R03509, EC 5.3.1.24). Catalysed by phosphoribosylanthranilate isomerase: Mesil_1240.
(4) 1-(2-Carboxyphenylamino)-1-deoxy-D-ribulose 5-phosphate <=> Indoleglycerol phosphate. 1-(2-Carboxyphenylamino)-1-deoxy-D-ribulose 5-phosphate <=> Indoleglycerol phosphate + CO2 + H2O (R03508, EC 4.1.1.48). Catalysed by indole-3-glycerol phosphate synthase: Mesil_2155.
(5) Indoleglycerol phosphate <=> L-Tryptophan. L-Serine + Indoleglycerol phosphate <=> L-Tryptophan + D-Glyceraldehyde 3-phosphate + H2O (R02722, EC 4.2.1.20). Catalysed by tryptophan synthase alpha chain: Mesil_1839; tryptophan synthase beta chain: Mesil_1838.

## Reaction sequence 16
(1) Uracil <=> 5,6-Dihydrouracil. 5,6-Dihydrouracil + NAD+ <=> Uracil + NADH + H+ (R00977, EC 1.3.1.1). Catalysed by dihydropyrimidine dehydrogenase (NAD+) subunit PreT: Mesil_2109; dihydropyrimidine dehydrogenase (NAD+) subunit PreA: Mesil_2108.
(2) 5,6-Dihydrouracil <=> 3-Ureidopropionate. 5,6-Dihydrouracil + H2O <=> 3-Ureidopropionate (R02269, EC 3.5.2.2). Catalysed by dihydropyrimidinase: Mesil_2106.
(3) 3-Ureidopropionate <=> beta-Alanine. 3-Ureidopropionate + H2O <=> beta-Alanine + CO2 + Ammonia (R00905, EC 3.5.1.6). Catalysed by beta-ureidopropionase / N-carbamoyl-L-amino-acid hydrolase: Mesil_1867.
(4) New starting compound: Thymine <=> (R)-5,6-Dihydrothymine. (R)-5,6-Dihydrothymine + NAD+ <=> Thymine + NADH + H+ (R11026, EC 1.3.1.1). Catalysed by dihydropyrimidine dehydrogenase (NAD+) subunit PreT: Mesil_2109; dihydropyrimidine dehydrogenase (NAD+) subunit PreA: Mesil_2108.
(5) (R)-5,6-Dihydrothymine <=> (R)-3-Ureidoisobutyrate. (R)-5,6-Dihydrothymine + H2O <=> (R)-3-Ureidoisobutyrate (R03055, EC 3.5.2.2). Catalysed by dihydropyrimidinase: Mesil_2106.
(6) (R)-3-Ureidoisobutyrate <=> (R)-3-Amino-2-methylpropanoate. (R)-3-Ureidoisobutyrate + H2O <=> (R)-3-Amino-2-methylpropanoate + CO2 + Ammonia (R04666, EC 3.5.1.6). Catalysed by beta-ureidopropionase / N-carbamoyl-L-amino-acid hydrolase: Mesil_1867.

## Reaction sequence 17
(1) Acetyl-CoA + Oxaloacetate <=> Citrate. Reaction R00351 (Mesil_1621), as in step 1 of reaction sequence 6.
(2) Citrate <=> cis-Aconitate. Reaction R01325 (Mesil_2127), as in step 2 of reaction sequence 6.
(3) cis-Aconitate <=> Isocitrate. Reaction R01900 (Mesil_2127), as in step 2 of reaction sequence 6.
(4) Isocitrate <=> Glyoxylate. Isocitrate <=> Succinate + Glyoxylate (R00479, EC 4.1.3.1). Catalysed by isocitrate/methylisocitrate lyase: Mesil_1009.
(5) Acetyl-CoA + Glyoxylate <=> (S)-Malate. (S)-Malate + CoA <=> Acetyl-CoA + H2O + Glyoxylate (R00472, EC 2.3.3.9). Catalysed by malate synthase: Mesil_1433.
(6) (S)-Malate <=> Oxaloacetate. Reaction R00342 (Mesil_1713), as in step 10 of reaction sequence 6.

## Reaction sequence 18
(1) L-Aspartate <=> 4-Phospho-L-aspartate. ATP + L-Aspartate <=> ADP + 4-Phospho-L-aspartate (R00480, EC 2.7.2.4). Catalysed by aspartate kinase: Mesil_1711.
(2) 4-Phospho-L-aspartate <=> L-Aspartate 4-semialdehyde. L-Aspartate 4-semialdehyde + Orthophosphate + NADP+ <=> 4-Phospho-L-aspartate + NADPH + H+ (R02291, EC 1.2.1.11). Catalysed by aspartate-semialdehyde dehydrogenase: Mesil_2173.
(3) L-Aspartate 4-semialdehyde <=> L-Homoserine. L-Homoserine + NAD+ <=> L-Aspartate 4-semialdehyde + NADH + H+ (R01773, EC 1.1.1.3). Catalysed by homoserine dehydrogenase: Mesil_1361. Alternatively: L-Homoserine + NADP+ <=> L-Aspartate 4-semialdehyde + NADPH + H+ (R01775, EC 1.1.1.3). Catalysed by homoserine dehydrogenase: Mesil_1361.
(4) L-Homoserine <=> O-Phospho-L-homoserine. ATP + L-Homoserine <=> ADP + O-Phospho-L-homoserine (R01771, EC 2.7.1.39). Catalysed by homoserine kinase: Mesil_0950.
(5) O-Phospho-L-homoserine <=> L-Threonine. O-Phospho-L-homoserine + H2O <=> L-Threonine + Orthophosphate (R01466, EC 4.2.3.1). Catalysed by threonine synthase: Mesil_1360.

## Reaction sequence 19 (genes listed for only part of it)
(1) Geranylgeranyl diphosphate <=> Prephytoene diphosphate. 2 Geranylgeranyl diphosphate <=> Diphosphate + Prephytoene diphosphate (R02065, EC 2.5.1.32). Catalysed by 15-cis-phytoene synthase: Mesil_1486.
(2) Prephytoene diphosphate <=> 15-cis-Phytoene. Prephytoene diphosphate <=> Diphosphate + 15-cis-Phytoene (R04218, EC 2.5.1.32). Catalysed by 15-cis-phytoene synthase: Mesil_1486.
(3) 15-cis-Phytoene <=> 15,9'-dicis-Phytofluene. Reaction R09653. No gene is listed for this step.
(4) 15,9'-dicis-Phytofluene <=> 9,15,9'-tricis-zeta-Carotene. Reaction R09654. No gene is listed for this step.
(5) 9,15,9'-tricis-zeta-Carotene <=> 9,9'-dicis-zeta-Carotene. Reaction R09655. No gene is listed for this step.
(6) 9,9'-dicis-zeta-Carotene <=> 7,9,9'-tricis-Neurosporene. Reaction R09656. No gene is listed for this step.
(7) 7,9,9'-tricis-Neurosporene <=> 7,9,7',9'-tetracis-Lycopene. Reaction R09658. No gene is listed for this step.
(8) 7,9,7',9'-tetracis-Lycopene <=> Lycopene. Reaction R07512. No gene is listed for this step.
(9) From the product of step 2: 15-cis-Phytoene <=> all-trans-Phytofluene. 15-cis-Phytoene + Acceptor <=> all-trans-Phytofluene + Reduced acceptor (R09692, EC 1.3.99.28, 1.3.99.29, 1.3.99.31). Catalysed by phytoene desaturase: Mesil_1000.
(10) all-trans-Phytofluene <=> all-trans-zeta-Carotene. all-trans-Phytofluene + Acceptor <=> all-trans-zeta-Carotene + Reduced acceptor (R04787, EC 1.3.99.28, 1.3.99.29, 1.3.99.31). Catalysed by phytoene desaturase: Mesil_1000.
(11) all-trans-zeta-Carotene <=> all-trans-Neurosporene. all-trans-zeta-Carotene + Reduced acceptor + Oxygen <=> all-trans-Neurosporene + 2 H2O + Acceptor (R04798, EC 1.3.99.26, 1.3.99.28, 1.3.99.31). Catalysed by phytoene desaturase: Mesil_1000.
(12) all-trans-Neurosporene <=> Lycopene. all-trans-Neurosporene + Reduced acceptor + Oxygen <=> Lycopene + Acceptor + 2 H2O (R04800, EC 1.3.99.26, 1.3.99.31). Catalysed by phytoene desaturase: Mesil_1000.

## Reaction sequence 20 (genes listed for only part of it)
(1) AMP <=> IMP. Reaction R00181. No gene is listed for this step.
(2) IMP <=> Inosine. IMP + H2O <=> Inosine + Orthophosphate (R01126, EC 3.1.3.5). Catalysed by 5'/3'-nucleotidase: Mesil_1074; 5'-nucleotidase / UDP-sugar diphosphatase: Mesil_2487.
(3) From the substrate of step 1: AMP <=> Adenosine. AMP + H2O <=> Adenosine + Orthophosphate (R00183, EC 3.1.3.5). Catalysed by 5'/3'-nucleotidase: Mesil_1074; 5'-nucleotidase / UDP-sugar diphosphatase: Mesil_2487.
(4) Adenosine <=> Inosine. Adenosine + H2O <=> Inosine + Ammonia (R01560, EC 3.5.4.4). Catalysed by purine-nucleoside/S-methyl-5'-thioadenosine phosphorylase / adenosine deaminase: Mesil_0596.
(5) Inosine <=> Hypoxanthine. Inosine + Orthophosphate <=> Hypoxanthine + alpha-D-Ribose 1-phosphate (R01863, EC 2.4.2.1). Catalysed by purine-nucleoside phosphorylase: Mesil_2264; purine-nucleoside phosphorylase: Mesil_2072; purine-nucleoside/S-methyl-5'-thioadenosine phosphorylase / adenosine deaminase: Mesil_0596.
(6) Hypoxanthine <=> Xanthine. Hypoxanthine + NAD+ + H2O <=> Xanthine + NADH + H+ (R01768, EC 1.17.1.4). Catalysed by xanthine dehydrogenase small subunit: Mesil_1788; xanthine dehydrogenase large subunit: Mesil_1789.
(7) Xanthine <=> Urate. Xanthine + NAD+ + H2O <=> Urate + NADH + H+ (R02103, EC 1.17.1.4). Catalysed by xanthine dehydrogenase small subunit: Mesil_1788; xanthine dehydrogenase large subunit: Mesil_1789.

## Reaction sequence 21
(1) Chorismate <=> 3-[(1-Carboxyvinyl)oxy]benzoate. Chorismate <=> 3-[(1-Carboxyvinyl)oxy]benzoate + H2O (R10666, EC 4.2.1.151). Catalysed by chorismate dehydratase: Mesil_1524.
(2) 3-[(1-Carboxyvinyl)oxy]benzoate <=> 6-Amino-6-deoxyfutalosine. S-Adenosyl-L-methionine + 3-[(1-Carboxyvinyl)oxy]benzoate + H2O <=> 6-Amino-6-deoxyfutalosine + L-Methionine + HCO3- (R10667, EC 2.5.1.120). Catalysed by aminodeoxyfutalosine synthase: Mesil_1525.
(3) 6-Amino-6-deoxyfutalosine <=> Futalosine. 6-Amino-6-deoxyfutalosine + H2O <=> Futalosine + Ammonia (R10695, EC 3.5.4.40). Catalysed by aminodeoxyfutalosine deaminase: Mesil_1825.
(4) Futalosine <=> Dehypoxanthine futalosine. Futalosine + H2O <=> Dehypoxanthine futalosine + Hypoxanthine (R08587, EC 3.2.2.26). Catalysed by futalosine hydrolase: Mesil_1255.
(5) Dehypoxanthine futalosine <=> Cyclic dehypoxanthine futalosine. Dehypoxanthine futalosine + S-Adenosyl-L-methionine <=> Cyclic dehypoxanthine futalosine + 5'-Deoxyadenosine + L-Methionine (R08588, EC 1.21.98.1). Catalysed by cyclic dehypoxanthinyl futalosine synthase: Mesil_1958.
(6) Cyclic dehypoxanthine futalosine <=> 1,4-Dihydroxy-6-naphthoate. Cyclic dehypoxanthine futalosine <=> 1,4-Dihydroxy-6-naphthoate + Glycerone (R08589, EC 4.1.99.29). Catalysed by 5,8-dihydroxy-2-naphthoate synthase: Mesil_2834.

## Reaction sequence 22
(1) L-2-Aminoadipate <=> LysW-gamma-L-alpha-aminoadipate. L-2-Aminoadipate + alpha-Aminoadipate carrier protein LysW + ATP <=> LysW-gamma-L-alpha-aminoadipate + ADP + Orthophosphate (R09775, EC 6.3.2.43). Catalysed by [lysine-biosynthesis-protein LysW]---L-2-aminoadipate ligase: Mesil_0438.
(2) LysW-gamma-L-alpha-aminoadipate <=> LysW-gamma-L-alpha-aminoadipyl 6-phosphate. LysW-gamma-L-alpha-aminoadipate + ATP <=> LysW-gamma-L-alpha-aminoadipyl 6-phosphate + ADP (R09776, EC 2.7.2.17). Catalysed by [amino group carrier protein]-L-2-aminoadipate/L-glutamate 6-kinase: Mesil_0435.
(3) LysW-gamma-L-alpha-aminoadipyl 6-phosphate <=> LysW-gamma-L-alpha-aminoadipate 6-semialdehyde. LysW-gamma-L-alpha-aminoadipyl 6-phosphate + NADPH + H+ <=> LysW-gamma-L-alpha-aminoadipate 6-semialdehyde + NADP+ + Orthophosphate (R09777, EC 1.2.1.103). Catalysed by [amino group carrier protein]-6-phospho-L-2-aminoadipate/5-phospho-L-glutamate reductase: Mesil_0436.
(4) LysW-gamma-L-alpha-aminoadipate 6-semialdehyde <=> LysW-gamma-L-lysine. LysW-gamma-L-alpha-aminoadipate 6-semialdehyde + L-Glutamate <=> LysW-gamma-L-lysine + 2-Oxoglutarate (R09778, EC 2.6.1.118). Catalysed by [amino-group carrier protein]-gamma-(L-lysyl/L-ornithyl)-L-glutamate aminotransferase: Mesil_0348.
(5) LysW-gamma-L-lysine <=> L-Lysine. LysW-gamma-L-lysine + H2O <=> L-Lysine + alpha-Aminoadipate carrier protein LysW (R09779, EC 3.5.1.130). Catalysed by [amino group carrier protein]-lysine/ornithine hydrolase: Mesil_0347.

## Reaction sequence 23
(1) IMP <=> Xanthosine 5'-phosphate. IMP + NAD+ + H2O <=> Xanthosine 5'-phosphate + NADH + H+ (R01130, EC 1.1.1.205). Catalysed by IMP dehydrogenase: Mesil_1107.
(2) Xanthosine 5'-phosphate <=> GMP. ATP + Xanthosine 5'-phosphate + Ammonia <=> AMP + Diphosphate + GMP (R01230, EC 6.3.5.2). Catalysed by GMP synthase (glutamine-hydrolysing): Mesil_2184. Alternatively: ATP + Xanthosine 5'-phosphate + L-Glutamine + H2O <=> AMP + Diphosphate + GMP + L-Glutamate (R01231, EC 6.3.5.2). Catalysed by GMP synthase (glutamine-hydrolysing): Mesil_2184.
(3) GMP <=> GDP. ATP + GMP <=> ADP + GDP (R00332, EC 2.7.4.8). Catalysed by guanylate kinase: Mesil_1319.
(4) GDP <=> GTP. ATP + GDP <=> ADP + GTP (R00330, EC 2.7.4.6). Catalysed by nucleoside-diphosphate kinase: Mesil_0127.

## Reaction sequence 24
(1) UMP <=> UDP. ATP + UMP <=> ADP + UDP (R00158, EC 2.7.4.22). Catalysed by uridylate kinase: Mesil_1964.
(2) UDP <=> UTP. ATP + UDP <=> ADP + UTP (R00156, EC 2.7.4.6). Catalysed by nucleoside-diphosphate kinase: Mesil_0127.
(3) UTP <=> CTP. ATP + UTP + Ammonia <=> ADP + Orthophosphate + CTP (R00571, EC 6.3.4.2). Catalysed by CTP synthase: Mesil_1730. Alternatively: ATP + UTP + L-Glutamine + H2O <=> ADP + Orthophosphate + CTP + L-Glutamate (R00573, EC 6.3.4.2). Catalysed by CTP synthase: Mesil_1730.
(4) CTP <=> CDP. ATP + CDP <=> ADP + CTP (R00570, EC 2.7.4.6). Catalysed by nucleoside-diphosphate kinase: Mesil_0127.

## Reaction sequence 25
(1) 2-Oxoglutarate + Acetyl-CoA <=> (R)-2-Hydroxybutane-1,2,4-tricarboxylate. Acetyl-CoA + H2O + 2-Oxoglutarate <=> (R)-2-Hydroxybutane-1,2,4-tricarboxylate + CoA (R00271, EC 2.3.3.14). Catalysed by homocitrate synthase: Mesil_0445.
(2) (R)-2-Hydroxybutane-1,2,4-tricarboxylate <=> (Z)-But-1-ene-1,2,4-tricarboxylate. (R)-2-Hydroxybutane-1,2,4-tricarboxylate <=> (Z)-But-1-ene-1,2,4-tricarboxylate + H2O (R03444, EC 4.2.1.114). Catalysed by methanogen homoaconitase large subunit: Mesil_0442; methanogen homoaconitase small subunit: Mesil_0441.
(3) (Z)-But-1-ene-1,2,4-tricarboxylate <=> Homoisocitrate. Homoisocitrate <=> (Z)-But-1-ene-1,2,4-tricarboxylate + H2O (R04371, EC 4.2.1.114). Catalysed by methanogen homoaconitase large subunit: Mesil_0442; methanogen homoaconitase small subunit: Mesil_0441.
- Alternative to steps 2-3: (R)-2-Hydroxybutane-1,2,4-tricarboxylate <=> Homoisocitrate (R09720, EC 4.2.1.114). Catalysed by methanogen homoaconitase large subunit: Mesil_0442; methanogen homoaconitase small subunit: Mesil_0441.
(4) Homoisocitrate <=> 2-Oxoadipate. Homoisocitrate + NAD+ <=> 2-Oxoadipate + CO2 + NADH + H+ (R01934, EC 1.1.1.87). Catalysed by homoisocitrate dehydrogenase: Mesil_1337.

## Reaction sequence 26
(1) Pantothenate <=> D-4'-Phosphopantothenate. ATP + Pantothenate <=> ADP + D-4'-Phosphopantothenate (R03018, EC 2.7.1.33). Catalysed by type III pantothenate kinase: Mesil_0359; type II pantothenate kinase: Mesil_0613.
(2) D-4'-Phosphopantothenate <=> (R)-4'-Phosphopantothenoyl-L-cysteine. CTP + D-4'-Phosphopantothenate + L-Cysteine <=> CMP + Diphosphate + (R)-4'-Phosphopantothenoyl-L-cysteine (R04231, EC 6.3.2.5). Catalysed by phosphopantothenoylcysteine decarboxylase / phosphopantothenate---cysteine ligase: Mesil_0360.
(3) (R)-4'-Phosphopantothenoyl-L-cysteine <=> Pantetheine 4'-phosphate. (R)-4'-Phosphopantothenoyl-L-cysteine <=> Pantetheine 4'-phosphate + CO2 (R03269, EC 4.1.1.36). Catalysed by phosphopantothenoylcysteine decarboxylase / phosphopantothenate---cysteine ligase: Mesil_0360.
(4) Pantetheine 4'-phosphate <=> Dephospho-CoA. ATP + Pantetheine 4'-phosphate <=> Diphosphate + Dephospho-CoA (R03035, EC 2.7.7.3). Catalysed by pantetheine-phosphate adenylyltransferase: Mesil_2081.
(5) Dephospho-CoA <=> CoA. ATP + Dephospho-CoA <=> ADP + CoA (R00130, EC 2.7.1.24). Catalysed by dephospho-CoA kinase: Mesil_2215.

## Reaction sequence 27
(1) GTP <=> (8S)-3',8-Cyclo-7,8-dihydroguanosine 5'-triphosphate. GTP + S-Adenosyl-L-methionine + Reduced acceptor <=> (8S)-3',8-Cyclo-7,8-dihydroguanosine 5'-triphosphate + 5'-Deoxyadenosine + L-Methionine + Acceptor (R09394, EC 4.1.99.22). Catalysed by GTP 3',8-cyclase: Mesil_0726.
(2) (8S)-3',8-Cyclo-7,8-dihydroguanosine 5'-triphosphate <=> Precursor Z. (8S)-3',8-Cyclo-7,8-dihydroguanosine 5'-triphosphate + H2O <=> Precursor Z + Diphosphate (R11372, EC 4.6.1.17). Catalysed by cyclic pyranopterin monophosphate synthase: Mesil_0918.
(3) Precursor Z <=> Molybdopterin. Precursor Z + 2 Thiocarboxy-[sulfur-carrier protein] <=> Molybdopterin + 2 Sulfur-carrier protein (R09395, EC 2.8.1.12). Catalysed by MoaE-MoaD fusion protein: Mesil_0334.
(4) Molybdopterin <=> Adenylated molybdopterin. ATP + Molybdopterin <=> Diphosphate + Adenylated molybdopterin (R09726, EC 2.7.7.75). Catalysed by molybdopterin adenylyltransferase: Mesil_2503, Mesil_3178.
(5) Adenylated molybdopterin <=> Molybdoenzyme molybdenum cofactor. Adenylated molybdopterin + Molybdate <=> Molybdoenzyme molybdenum cofactor + AMP + H2O (R09735, EC 2.10.1.1). Catalysed by molybdopterin molybdotransferase: Mesil_0070.

## Reaction sequence 28
(1) IMP <=> N6-(1,2-Dicarboxyethyl)-AMP. GTP + IMP + L-Aspartate <=> GDP + Orthophosphate + N6-(1,2-Dicarboxyethyl)-AMP (R01135, EC 6.3.4.4). Catalysed by adenylosuccinate synthase: Mesil_0172.
(2) N6-(1,2-Dicarboxyethyl)-AMP <=> AMP. N6-(1,2-Dicarboxyethyl)-AMP <=> Fumarate + AMP (R01083, EC 4.3.2.2). Catalysed by adenylosuccinate lyase: Mesil_1058.
(3) AMP <=> ADP. ATP + AMP <=> 2 ADP (R00127, EC 2.7.4.3). Catalysed by adenylate kinase: Mesil_2886.
(4) ADP <=> ATP. ATP + NDP <=> ADP + Nucleoside triphosphate (R00331, EC 2.7.4.6). Catalysed by nucleoside-diphosphate kinase: Mesil_0127.

## Reaction sequence 29
(1) L-Arginine <=> Agmatine. L-Arginine <=> Agmatine + CO2 (R00566, EC 4.1.1.19). Catalysed by arginine decarboxylase: Mesil_3114.
(2) Agmatine <=> Putrescine. Agmatine + H2O <=> Putrescine + Urea (R01157, EC 3.5.3.11). Catalysed by agmatinase: Mesil_0714, Mesil_2290.
(3) New starting compound: S-Adenosyl-L-methionine <=> S-Adenosylmethioninamine. S-Adenosyl-L-methionine + H+ <=> S-Adenosylmethioninamine + CO2 (R00178, EC 4.1.1.50). Catalysed by S-adenosylmethionine decarboxylase: Mesil_1434, Mesil_1859.
(4) S-Adenosylmethioninamine + Putrescine <=> Spermidine. S-Adenosylmethioninamine + Putrescine <=> 5'-Methylthioadenosine + Spermidine (R01920, EC 2.5.1.16). Catalysed by spermidine synthase: Mesil_1858.

## Reaction sequence 30
(1) Sulfate <=> Adenylyl sulfate. ATP + Sulfate <=> Diphosphate + Adenylyl sulfate (R00529, EC 2.7.7.4). Catalysed by sulfate adenylyltransferase: Mesil_3316.
(2) Adenylyl sulfate <=> 3'-Phosphoadenylyl sulfate. ATP + Adenylyl sulfate <=> ADP + 3'-Phosphoadenylyl sulfate (R00509, EC 2.7.1.25). Catalysed by adenylylsulfate kinase: Mesil_3318.

This pathway is Metabolic pathways - Allomeiothermus silvanus.
KEGG pathway msv01100
